Toluene degradation in Opitutus terrae (strain DSM 11246 / PB90-1)
Subsystem of Path2Models BMID000000141851, a genome-scale metabolic model of Opitutus terrae (strain DSM 11246 / PB90-1). It holds 1 reaction and 1 gene.
The model assigns no subsystems; reactions are grouped by the KEGG pathway of their KEGG reaction, so a group may be only a fragment of its pathway. Arrows are two-way because the pipeline did not curate directions.

1. Toluene,NADPH:oxogen oxidoreductase (3-hydroxylating) (MNXR15357_i), EC 1.14.13.-
   H2O + 3-phenylphenol + NADP(+) <-> H(+) + dioxygen + NADPH + toluene  (intracellular)
   Genes: Oter_3325